One subsystem of Lachnobacterium_bovis_C6A12_[LacbovC6A12_FD]-draft (thh32/MiMiC2), a genome-scale metabolic model of Lachnobacterium bovis C6A12: 18 reactions and 1 gene.

- CoA + 3alpha,7alpha-Dihydroxy-5beta-24-oxocholestanoyl-CoA → Propionyl-CoA + Chenodeoxyglycocholoyl-CoA in the cytosol. acetyl-CoA C-acyltransferase, putative / 3-ketoacyl-CoA thiolase, putative (EC 2.3.1.16), encoded by scaffold00008_22032_20848.
- Acetyl-CoA + Propionyl-CoA ⇌ CoA + 2-Methylacetoacetyl-CoA in the cytosol. acetyl-CoA:propanoyl-CoA 2-C-acetyltransferase (EC 2.3.1.16), encoded by scaffold00008_22032_20848. KEGG R00927; MetaNetX MNXR95195.
- CoA + Benzoyl acetyl-CoA ⇌ H+ + Acetyl-CoA + Benzoyl-CoA in the cytosol. rxn03796 (EC 2.3.1.16), encoded by scaffold00008_22032_20848. KEGG R05506; MetaNetX MNXR109642.
- Acetyl-CoA + Butyryl-CoA ⇌ CoA + 3-Oxohexanoyl-CoA in the cytosol. butanoyl-CoA:acetyl-CoA C-butanoyltransferase (EC 2.3.1.16), encoded by scaffold00008_22032_20848. KEGG R01177; MetaNetX MNXR95196.
- Acetyl-CoA + Octanoyl-CoA ⇌ CoA + 3-Oxodecanoyl-CoA in the cytosol. Octanoyl-CoA:acetyl-CoA C-acyltransferase (EC 2.3.1.16), encoded by scaffold00008_22032_20848. KEGG R03778; MetaNetX MNXR95198.
- Acetyl-CoA + Myristoyl-CoA ⇌ CoA + 3-Oxopalmitoyl-CoA in the cytosol. myristoyl-CoA:acetylCoA C-myristoyltransferase (EC 2.3.1.16), encoded by scaffold00008_22032_20848. KEGG R03991; MetaNetX MNXR95203.
- Acetyl-CoA + Decanoyl-CoA ⇌ CoA + 3-Oxododecanoyl-CoA in the cytosol. Decanoyl-CoA:acetyl-CoA C-acyltransferase (EC 2.3.1.16), encoded by scaffold00008_22032_20848. KEGG R04742; MetaNetX MNXR95200.
- Acetyl-CoA + Hexanoyl-CoA ⇌ CoA + 3-Oxooctanoyl-CoA in the cytosol. Hexanoyl-CoA:acetyl-CoA C-acyltransferase (EC 2.3.1.16), encoded by scaffold00008_22032_20848. KEGG R04747; MetaNetX MNXR109092.
- Acetyl-CoA + Acyl-CoA ⇌ CoA + 3-Oxoacyl-CoA in the cytosol. Acyl-CoA:acetyl-CoA C-acyltransferase (EC 2.3.1.16), encoded by scaffold00008_22032_20848. KEGG R00391; MetaNetX MNXR100928.
- Acetyl-CoA + Lauroyl-CoA ⇌ CoA + 3-Oxotetradecanoyl-CoA in the cytosol. Lauroyl-CoA:acetyl-CoA C-acyltransferase (EC 2.3.1.16), encoded by scaffold00008_22032_20848. KEGG R03858; MetaNetX MNXR95201.
- Acetyl-CoA + OPC6-CoA ⇌ CoA + 3-Oxo-OPC8-CoA in the cytosol. rxn07681 (EC 2.3.1.16), encoded by scaffold00008_22032_20848. KEGG R07891; MetaNetX MNXR111474.
- Acetyl-CoA + OPC4-CoA ⇌ CoA + 3-Oxo-OPC6-CoA in the cytosol. rxn07685 (EC 2.3.1.16), encoded by scaffold00008_22032_20848. KEGG R07895; MetaNetX MNXR111478.
- Acetyl-CoA + (+)-7-Isojasmonic acid CoA ⇌ CoA + 3-Oxo-OPC4-CoA in the cytosol. rxn07689 (EC 2.3.1.16), encoded by scaffold00008_22032_20848. KEGG R07899; MetaNetX MNXR111482.
- Acetyl-CoA + (4Z,7Z,10Z,13Z,16Z,19Z)-Docosahexaenoyl-CoA ⇌ CoA + (6Z,9Z,12Z,15Z,18Z,21Z)-3-Oxotetracosahexa-6,9,12,15,18,21-enoyl-CoA in the cytosol. rxn07727 (EC 2.3.1.16), encoded by scaffold00008_22032_20848. KEGG R07937; MetaNetX MNXR111520.
- Acetyl-CoA + (4Z,7Z,10Z,13Z,16Z)-Docosapentaenoyl-CoA ⇌ CoA + (6Z,9Z,12Z,15Z,18Z)-3-Oxotetracosapenta-6,9,12,15,18-enoyl-CoA in the cytosol. rxn07743 (EC 2.3.1.16), encoded by scaffold00008_22032_20848. KEGG R07953; MetaNetX MNXR111536.
- CoA + 7-Methyl-3-oxo-6-octenoyl-CoA ⇌ Acetyl-CoA + 5-Methylhex-4-enoyl-CoA in the cytosol. 7-methyl-3-oxo-6-octenoyl-CoA:acetyl-CoA C-acyltransferase (EC 2.3.1.16), encoded by scaffold00008_22032_20848. KEGG R08091; MetaNetX MNXR111670.
- CoA + 5-Methyl-3-oxo-4-hexenoyl-CoA ⇌ H+ + Acetyl-CoA + Dimethylacryloyl-CoA in the cytosol. 3-methylcrotonyl-CoA:acetyl-CoA C-acyltransferase (EC 2.3.1.16), encoded by scaffold00008_22032_20848. KEGG R08095; MetaNetX MNXR111674.
- CoA + 3-Oxostearoyl-CoA → H+ + Acetyl-CoA + Palmitoyl-CoA in the cytosol. 3-ketoacyl-CoA thiolase (EC 2.3.1.16), encoded by scaffold00008_22032_20848.

Subsystem: 4-ethylphenol degradation (anaerobic)